One subsystem of AGORA2 Escherichia coli P0304816 15, a genome-scale metabolic model of Escherichia coli P0304816 15, version 2.01: 1145 reactions (part 6 of 6).

- SCH 488128 [extracellular space] <=> SCH 488128 [periplasm]. SCH 488128 diffusion extracellular to periplasm, no gene assigned.
- H+ [periplasm] + SCH 488128 [periplasm] => H+ [cytosol] + SCH 488128 [cytosol]. Glucuronate transport in via proton symport SCH 488128, periplasmatic, no gene assigned.
- SCH 57871 Glucuronide [extracellular space] <=> SCH 57871 Glucuronide [periplasm]. SCH 57871 Glucuronide diffusion extracellular to periplasm, no gene assigned.
- H+ [periplasm] + SCH 57871 Glucuronide [periplasm] => H+ [cytosol] + SCH 57871 Glucuronide [cytosol]. Glucuronate transport in via proton symport SCH 57871 Glucuronide, periplasmatic, no gene assigned.
- SCH 57871 [cytosol] => SCH 57871 [periplasm]. beta-glucuronidase reaction product export SCH 57871, periplasmatic, no gene assigned.
- SCH 57871 [extracellular space] <=> SCH 57871 [periplasm]. SCH 57871 diffusion extracellular to periplasm, no gene assigned.
- selenite [extracellular space] <=> selenite [periplasm]. selenite diffusion extracellular to periplasm, no gene assigned.
- selenate [extracellular space] <=> selenate [periplasm]. selenate diffusion extracellular to periplasm, no gene assigned.
- D-serine [extracellular space] <=> D-serine [periplasm]. D-serine diffusion extracellular to periplasm, no gene assigned.
- H+ [periplasm] + D-serine [periplasm] <=> H+ [cytosol] + D-serine [cytosol]. d_Serine transport via proton symport, periplasmatic, no gene assigned.
- L-serine [extracellular space] <=> L-serine [periplasm]. L-serine diffusion extracellular to periplasm, no gene assigned.
- H+ [periplasm] + L-serine [periplasm] => H+ [cytosol] + L-serine [cytosol]. Major Facilitator (Mfs) Tcdb:2.A.18.8.1, periplasmatic, no gene assigned.
- L-serine [periplasm] <=> L-serine [cytosol]. Major Facilitator (Mfs) Tcdb:2.A.1.44.1, periplasmatic, no gene assigned.
- Nw 1689 Acyl Glucuronide [extracellular space] <=> Nw 1689 Acyl Glucuronide [periplasm]. Nw 1689 Acyl Glucuronide diffusion extracellular to periplasm, no gene assigned.
- H+ [periplasm] + Nw 1689 Acyl Glucuronide [periplasm] => H+ [cytosol] + Nw 1689 Acyl Glucuronide [cytosol]. Glucuronate transport in via proton symport Nw 1689 Acyl Glucuronide, periplasmatic, no gene assigned.
- Nw 1689 (N-Dealkylated Safinamide) [cytosol] => Nw 1689 (N-Dealkylated Safinamide) [periplasm]. beta-glucuronidase reaction product export Nw 1689 (N-Dealkylated Safinamide), periplasmatic, no gene assigned.
- Nw 1689 (N-Dealkylated Safinamide) [extracellular space] <=> Nw 1689 (N-Dealkylated Safinamide) [periplasm]. Nw 1689 (N-Dealkylated Safinamide) diffusion extracellular to periplasm, no gene assigned.
- Sulfathiazole Glucuronide [extracellular space] <=> Sulfathiazole Glucuronide [periplasm]. Sulfathiazole Glucuronide diffusion extracellular to periplasm, no gene assigned.
- H+ [periplasm] + Sulfathiazole Glucuronide [periplasm] => H+ [cytosol] + Sulfathiazole Glucuronide [cytosol]. Glucuronate transport in via proton symport Sulfathiazole Glucuronide, periplasmatic, no gene assigned.
- Sulfathiazole [cytosol] => Sulfathiazole [periplasm]. beta-glucuronidase reaction product export Sulfathiazole, periplasmatic, no gene assigned.
- Sulfathiazole [extracellular space] <=> Sulfathiazole [periplasm]. Sulfathiazole diffusion extracellular to periplasm, no gene assigned.
- Siroheme [extracellular space] <=> Siroheme [periplasm]. Siroheme diffusion extracellular to periplasm, no gene assigned.
- ATP [cytosol] + H2O [cytosol] + Siroheme [periplasm] => ADP [cytosol] + H+ [cytosol] + phosphate [cytosol] + Siroheme [cytosol]. Siroheme transport via ABC system, periplasmatic, no gene assigned.
- simvastatin-acyl-glucuronide [extracellular space] <=> simvastatin-acyl-glucuronide [periplasm]. simvastatin-acyl-glucuronide diffusion extracellular to periplasm, no gene assigned.
- H+ [periplasm] + simvastatin-acyl-glucuronide [periplasm] => H+ [cytosol] + simvastatin-acyl-glucuronide [cytosol]. Glucuronate transport in via proton symport simvastatin-acyl-glucuronide, periplasmatic, no gene assigned.
- 2-Sulfamoylacetylphenol Glucuronide [extracellular space] <=> 2-Sulfamoylacetylphenol Glucuronide [periplasm]. 2-Sulfamoylacetylphenol Glucuronide diffusion extracellular to periplasm, no gene assigned.
- H+ [periplasm] + 2-Sulfamoylacetylphenol Glucuronide [periplasm] => H+ [cytosol] + 2-Sulfamoylacetylphenol Glucuronide [cytosol]. Glucuronate transport in via proton symport 2-Sulfamoylacetylphenol Glucuronide, periplasmatic, no gene assigned.
- 2-Sulfamoylacetylphenol [cytosol] => 2-Sulfamoylacetylphenol [periplasm]. beta-glucuronidase reaction product export 2-Sulfamoylacetylphenol, periplasmatic, no gene assigned.
- 2-Sulfamoylacetylphenol [extracellular space] <=> 2-Sulfamoylacetylphenol [periplasm]. 2-Sulfamoylacetylphenol diffusion extracellular to periplasm, no gene assigned.
- simvastatin dihydroxy acid form [cytosol] => simvastatin dihydroxy acid form [periplasm]. beta-glucuronidase reaction product export simvastatin dihydroxy acid form, periplasmatic, no gene assigned.
- simvastatin dihydroxy acid form [extracellular space] <=> simvastatin dihydroxy acid form [periplasm]. simvastatin dihydroxy acid form diffusion extracellular to periplasm, no gene assigned.
- SN38 glucuronide [extracellular space] <=> SN38 glucuronide [periplasm]. SN38 glucuronide diffusion extracellular to periplasm, no gene assigned.
- H+ [periplasm] + SN38 glucuronide [periplasm] => H+ [cytosol] + SN38 glucuronide [cytosol]. Glucuronate transport in via proton symport SN38 glucuronide, periplasmatic, no gene assigned.
- SN-38 [cytosol] => SN-38 [periplasm]. beta-glucuronidase reaction product export SN-38 (active metabolite of irinotecan), periplasmatic, no gene assigned.
- SN-38 [extracellular space] <=> SN-38 [periplasm]. SN-38 diffusion extracellular to periplasm, no gene assigned.
- sulfate [extracellular space] <=> sulfate [periplasm]. sulfate diffusion extracellular to periplasm, no gene assigned.
- H+ [periplasm] + sulfate [periplasm] <=> H+ [cytosol] + sulfate [cytosol]. sulfate transport in via proton symport, periplasmatic, no gene assigned.
- ATP [cytosol] + H2O [cytosol] + sulfate [periplasm] => ADP [cytosol] + H+ [cytosol] + phosphate [cytosol] + sulfate [cytosol]. sulfate transport via ABC system, periplasmatic (EC 3.6.3.25), no gene assigned.
- Spermidine [extracellular space] <=> Spermidine [periplasm]. Spermidine diffusion extracellular to periplasm, no gene assigned.
- ATP [cytosol] + H2O [cytosol] + Spermidine [periplasm] => ADP [cytosol] + H+ [cytosol] + phosphate [cytosol] + Spermidine [cytosol]. spermidine transport via ABC system, periplasmatic (EC 3.6.3.31), no gene assigned.
- Sulfinpyrazone Glucuronide [extracellular space] <=> Sulfinpyrazone Glucuronide [periplasm]. Sulfinpyrazone Glucuronide diffusion extracellular to periplasm, no gene assigned.
- H+ [periplasm] + Sulfinpyrazone Glucuronide [periplasm] => H+ [cytosol] + Sulfinpyrazone Glucuronide [cytosol]. Glucuronate transport in via proton symport Sulfinpyrazone Glucuronide, periplasmatic, no gene assigned.
- Sulfinpyrazone Sulfone Glucuronide [extracellular space] <=> Sulfinpyrazone Sulfone Glucuronide [periplasm]. Sulfinpyrazone Sulfone Glucuronide diffusion extracellular to periplasm, no gene assigned.
- H+ [periplasm] + Sulfinpyrazone Sulfone Glucuronide [periplasm] => H+ [cytosol] + Sulfinpyrazone Sulfone Glucuronide [cytosol]. Glucuronate transport in via proton symport Sulfinpyrazone Sulfone Glucuronide, periplasmatic, no gene assigned.
- Sulfinpyrazone Sulfone [cytosol] => Sulfinpyrazone Sulfone [periplasm]. beta-glucuronidase reaction product export Sulfinpyrazone Sulfone, periplasmatic, no gene assigned.
- Sulfinpyrazone Sulfone [extracellular space] <=> Sulfinpyrazone Sulfone [periplasm]. Sulfinpyrazone Sulfone diffusion extracellular to periplasm, no gene assigned.
- Sulfinpyrazone [cytosol] => Sulfinpyrazone [periplasm]. beta-glucuronidase reaction product export Sulfinpyrazone, periplasmatic, no gene assigned.
- Sulfinpyrazone [extracellular space] <=> Sulfinpyrazone [periplasm]. Sulfinpyrazone diffusion extracellular to periplasm, no gene assigned.
- Sitagliptin M3 (Ether Glucuronide Conjugate Of A Hydroxylated Derivative) [extracellular space] <=> Sitagliptin M3 (Ether Glucuronide Conjugate Of A Hydroxylated Derivative) [periplasm]. Sitagliptin M3 (Ether Glucuronide Conjugate Of A Hydroxylated Derivative) diffusion extracellular to periplasm, no gene assigned.
- H+ [periplasm] + Sitagliptin M3 (Ether Glucuronide Conjugate Of A Hydroxylated Derivative) [periplasm] => H+ [cytosol] + Sitagliptin M3 (Ether Glucuronide Conjugate Of A Hydroxylated Derivative) [cytosol]. Glucuronate transport in via proton symport Sitagliptin M3 (Ether Glucuronide Conjugate Of A Hydroxylated Derivative), periplasm... <Preview truncated at 128 characters>, no gene assigned.
- Sitagliptin M4 (N-Carbomyl Glucuronide Conjugate) [extracellular space] <=> Sitagliptin M4 (N-Carbomyl Glucuronide Conjugate) [periplasm]. Sitagliptin M4 (N-Carbomyl Glucuronide Conjugate) diffusion extracellular to periplasm, no gene assigned.
- H+ [periplasm] + Sitagliptin M4 (N-Carbomyl Glucuronide Conjugate) [periplasm] => H+ [cytosol] + Sitagliptin M4 (N-Carbomyl Glucuronide Conjugate) [cytosol]. Glucuronate transport in via proton symport Sitagliptin M4 (N-Carbomyl Glucuronide Conjugate), periplasmatic, no gene assigned.
- Sitagliptin [cytosol] => Sitagliptin [periplasm]. beta-glucuronidase reaction product export Sitagliptin, periplasmatic, no gene assigned.
- Sitagliptin [extracellular space] <=> Sitagliptin [periplasm]. Sitagliptin diffusion extracellular to periplasm, no gene assigned.
- Sucrose [extracellular space] <=> Sucrose [periplasm]. Sucrose diffusion extracellular to periplasm, no gene assigned.
- Phosphoenolpyruvate [cytosol] + Sucrose [periplasm] => Pyruvate [cytosol] + Sucrose 6-phosphate [cytosol]. sucrose transport via PEP:Pyr PTS, periplasmatic, no gene assigned.
- sulfoacetate [extracellular space] <=> sulfoacetate [periplasm]. sulfoacetate diffusion extracellular to periplasm, no gene assigned.
- ATP [cytosol] + H2O [cytosol] + sulfoacetate [periplasm] => ADP [cytosol] + H+ [cytosol] + phosphate [cytosol] + sulfoacetate [cytosol]. sulfoacetate transport via ABC system, periplasmatic, no gene assigned.
- S-4-Hydroxywarfarin Glucuronate [extracellular space] <=> S-4-Hydroxywarfarin Glucuronate [periplasm]. S-4-Hydroxywarfarin Glucuronate diffusion extracellular to periplasm, no gene assigned.
- S-4-Hydroxywarfarin Glucuronate [periplasm] + H+ [periplasm] => S-4-Hydroxywarfarin Glucuronate [cytosol] + H+ [cytosol]. Glucuronate transport in via proton symport S-4-Hydroxywarfarin Glucuronate, periplasmatic, no gene assigned.
- S-4-Hydroxywarfarin [cytosol] => S-4-Hydroxywarfarin [periplasm]. beta-glucuronidase reaction product export S-4-Hydroxywarfarin, periplasmatic, no gene assigned.
- S-4-Hydroxywarfarin [extracellular space] <=> S-4-Hydroxywarfarin [periplasm]. S-4-Hydroxywarfarin diffusion extracellular to periplasm, no gene assigned.
- S-6-Hydroxywarfarin Glucuronate [extracellular space] <=> S-6-Hydroxywarfarin Glucuronate [periplasm]. S-6-Hydroxywarfarin Glucuronate diffusion extracellular to periplasm, no gene assigned.
- S-6-Hydroxywarfarin Glucuronate [periplasm] + H+ [periplasm] => S-6-Hydroxywarfarin Glucuronate [cytosol] + H+ [cytosol]. Glucuronate transport in via proton symport S-6-Hydroxywarfarin Glucuronate, periplasmatic, no gene assigned.
- S-6-Hydroxywarfarin [cytosol] => S-6-Hydroxywarfarin [periplasm]. beta-glucuronidase reaction product export S-6-Hydroxywarfarin, periplasmatic, no gene assigned.
- S-6-Hydroxywarfarin [extracellular space] <=> S-6-Hydroxywarfarin [periplasm]. S-6-Hydroxywarfarin diffusion extracellular to periplasm, no gene assigned.
- D-Tagaturonate [extracellular space] <=> D-Tagaturonate [periplasm]. D-Tagaturonate diffusion extracellular to periplasm, no gene assigned.
- ATP [cytosol] + H2O [cytosol] + D-Tagaturonate [periplasm] => ADP [cytosol] + H+ [cytosol] + phosphate [cytosol] + D-Tagaturonate [cytosol]. D-Tagaturonate transport via ABC system, periplasmatic, no gene assigned.
- N-(2-Methyl-3-Chlorophenyl)-Anthranilic Acid [extracellular space] <=> N-(2-Methyl-3-Chlorophenyl)-Anthranilic Acid [periplasm]. N-(2-Methyl-3-Chlorophenyl)-Anthranilic Acid diffusion extracellular to periplasm, no gene assigned.
- H+ [periplasm] + N-(2-Methyl-3-Chlorophenyl)-Anthranilic Acid [periplasm] => H+ [cytosol] + N-(2-Methyl-3-Chlorophenyl)-Anthranilic Acid [cytosol]. Glucuronate transport in via proton symport N-(2-Methyl-3-Chlorophenyl)-Anthranilic Acid, periplasmatic, no gene assigned.
- Taurine [extracellular space] <=> Taurine [periplasm]. Taurine diffusion extracellular to periplasm, no gene assigned.
- ATP [cytosol] + H2O [cytosol] + Taurine [periplasm] => ADP [cytosol] + H+ [cytosol] + phosphate [cytosol] + Taurine [cytosol]. taurine transport via ABC system, periplasmatic (EC 3.6.3.36), no gene assigned.
- Troglitazone Glucuronide [extracellular space] <=> Troglitazone Glucuronide [periplasm]. Troglitazone Glucuronide diffusion extracellular to periplasm, no gene assigned.
- H+ [periplasm] + Troglitazone Glucuronide [periplasm] => H+ [cytosol] + Troglitazone Glucuronide [cytosol]. Glucuronate transport in via proton symport Troglitazone Glucuronide, periplasmatic, no gene assigned.
- Troglitazone [cytosol] => Troglitazone [periplasm]. beta-glucuronidase reaction product export Troglitazone, periplasmatic, no gene assigned.
- Troglitazone [extracellular space] <=> Troglitazone [periplasm]. Troglitazone diffusion extracellular to periplasm, no gene assigned.
- 5,6,7,8-Tetrahydrofolate [cytosol] => 5,6,7,8-Tetrahydrofolate [periplasm]. Tetrahydrofolate secretion, periplasmatic, no gene assigned.
- 5,6,7,8-Tetrahydrofolate [extracellular space] <=> 5,6,7,8-Tetrahydrofolate [periplasm]. 5,6,7,8-Tetrahydrofolate diffusion extracellular to periplasm, no gene assigned.
- Thiamin [extracellular space] <=> Thiamin [periplasm]. Thiamin diffusion extracellular to periplasm, no gene assigned.
- ATP [cytosol] + H2O [cytosol] + Thiamin [periplasm] => ADP [cytosol] + H+ [cytosol] + phosphate [cytosol] + Thiamin [cytosol]. thiamine transport via ABC system, periplasmatic, no gene assigned.
- Thiamin [cytosol] => Thiamin [periplasm]. Thiamine export via diffusion, periplasmatic, no gene assigned.
- L-threonine [extracellular space] <=> L-threonine [periplasm]. L-threonine diffusion extracellular to periplasm, no gene assigned.
- H+ [periplasm] + L-threonine [periplasm] <=> H+ [cytosol] + L-threonine [cytosol]. L-threonine reversible transport via proton symport, periplasmatic, no gene assigned.
- thiomethyl-sulphoxide-conjugate-acetaminophen [cytosol] => thiomethyl-sulphoxide-conjugate-acetaminophen [periplasm]. beta-glucuronidase reaction product export thiomethyl-sulphoxide-conjugate-acetaminophen, periplasmatic, no gene assigned.
- thiomethyl-sulphoxide-conjugate-acetaminophen [extracellular space] <=> thiomethyl-sulphoxide-conjugate-acetaminophen [periplasm]. thiomethyl-sulphoxide-conjugate-acetaminophen diffusion extracellular to periplasm, no gene assigned.
- Thymidine [extracellular space] <=> Thymidine [periplasm]. Thymidine diffusion extracellular to periplasm, no gene assigned.
- H+ [periplasm] + Thymidine [periplasm] <=> H+ [cytosol] + Thymidine [cytosol]. Thymidine Transport in via Proton Symport Reversible, periplasmatic, no gene assigned.
- Sodium [periplasm] + Thymidine [periplasm] => Sodium [cytosol] + Thymidine [cytosol]. Thymidine Transport in via Sodium Symport, periplasmatic, no gene assigned.
- Tolfenamic Acid 1A [cytosol] => Tolfenamic Acid 1A [periplasm]. beta-glucuronidase reaction product export Tolfenamic Acid 1A, periplasmatic, no gene assigned.
- Tolfenamic Acid 1A [extracellular space] <=> Tolfenamic Acid 1A [periplasm]. Tolfenamic Acid 1A diffusion extracellular to periplasm, no gene assigned.
- Tolfenamic Acid 1B [cytosol] => Tolfenamic Acid 1B [periplasm]. beta-glucuronidase reaction product export Tolfenamic Acid 1B, periplasmatic, no gene assigned.
- Tolfenamic Acid 1B [extracellular space] <=> Tolfenamic Acid 1B [periplasm]. Tolfenamic Acid 1B diffusion extracellular to periplasm, no gene assigned.
- Tolfenamic Acid 1X [cytosol] => Tolfenamic Acid 1X [periplasm]. beta-glucuronidase reaction product export Tolfenamic Acid 1X, periplasmatic, no gene assigned.
- Tolfenamic Acid 1X [extracellular space] <=> Tolfenamic Acid 1X [periplasm]. Tolfenamic Acid 1X diffusion extracellular to periplasm, no gene assigned.
- Tolfenamic Acid 2A [cytosol] => Tolfenamic Acid 2A [periplasm]. beta-glucuronidase reaction product export Tolfenamic Acid 2A, periplasmatic, no gene assigned.
- Tolfenamic Acid 2A [extracellular space] <=> Tolfenamic Acid 2A [periplasm]. Tolfenamic Acid 2A diffusion extracellular to periplasm, no gene assigned.
- Tolfenamic Acid 2 [cytosol] => Tolfenamic Acid 2 [periplasm]. beta-glucuronidase reaction product export Tolfenamic Acid 2, periplasmatic, no gene assigned.
- Tolfenamic Acid 2 [extracellular space] <=> Tolfenamic Acid 2 [periplasm]. Tolfenamic Acid 2 diffusion extracellular to periplasm, no gene assigned.
- Tolfenamic Acid 3 [cytosol] => Tolfenamic Acid 3 [periplasm]. beta-glucuronidase reaction product export Tolfenamic Acid 3, periplasmatic, no gene assigned.
- Tolfenamic Acid 3 [extracellular space] <=> Tolfenamic Acid 3 [periplasm]. Tolfenamic Acid 3 diffusion extracellular to periplasm, no gene assigned.
- Tolfenamic Acid 4 [cytosol] => Tolfenamic Acid 4 [periplasm]. beta-glucuronidase reaction product export Tolfenamic Acid 4, periplasmatic, no gene assigned.
- Tolfenamic Acid 4 [extracellular space] <=> Tolfenamic Acid 4 [periplasm]. Tolfenamic Acid 4 diffusion extracellular to periplasm, no gene assigned.
- N-(2-Hydroxymethyl-3-Chlorophenyl)-Anthranilic Acid [extracellular space] <=> N-(2-Hydroxymethyl-3-Chlorophenyl)-Anthranilic Acid [periplasm]. N-(2-Hydroxymethyl-3-Chlorophenyl)-Anthranilic Acid  diffusion extracellular to periplasm, no gene assigned.
- H+ [periplasm] + N-(2-Hydroxymethyl-3-Chlorophenyl)-Anthranilic Acid [periplasm] => H+ [cytosol] + N-(2-Hydroxymethyl-3-Chlorophenyl)-Anthranilic Acid [cytosol]. Glucuronate transport in via proton symport N-(2-Hydroxymethyl-3-Chlorophenyl)-Anthranilic Acid, periplasmatic, no gene assigned.
- N-(2-Hydroxymethyl-3-Chloro-4-Hydroxyphenyl)-Anthranilic Acid [extracellular space] <=> N-(2-Hydroxymethyl-3-Chloro-4-Hydroxyphenyl)-Anthranilic Acid [periplasm]. N-(2-Hydroxymethyl-3-Chloro-4-Hydroxyphenyl)-Anthranilic Acid  diffusion extracellular to periplasm, no gene assigned.
- H+ [periplasm] + N-(2-Hydroxymethyl-3-Chloro-4-Hydroxyphenyl)-Anthranilic Acid [periplasm] => H+ [cytosol] + N-(2-Hydroxymethyl-3-Chloro-4-Hydroxyphenyl)-Anthranilic Acid [cytosol]. Glucuronate transport in via proton symport N-(2-Hydroxymethyl-3-Chloro-4-Hydroxyphenyl)-Anthranilic Acid, periplasmatic, no gene assigned.
- N-(2-Formyl-3-Chlorophenyl) Anthranilic Acid [extracellular space] <=> N-(2-Formyl-3-Chlorophenyl) Anthranilic Acid [periplasm]. N-(2-Formyl-3-Chlorophenyl) Anthranilic Acid  diffusion extracellular to periplasm, no gene assigned.
- H+ [periplasm] + N-(2-Formyl-3-Chlorophenyl) Anthranilic Acid [periplasm] => H+ [cytosol] + N-(2-Formyl-3-Chlorophenyl) Anthranilic Acid [cytosol]. Glucuronate transport in via proton symport N-(2-Formyl-3-Chlorophenyl) Anthranilic Acid, periplasmatic, no gene assigned.
- Tolfenamic Acid M4A [extracellular space] <=> Tolfenamic Acid M4A [periplasm]. Tolfenamic Acid M4A diffusion extracellular to periplasm, no gene assigned.
- H+ [periplasm] + Tolfenamic Acid M4A [periplasm] => H+ [cytosol] + Tolfenamic Acid M4A [cytosol]. Glucuronate transport in via proton symport Tolfenamic Acid M4A, periplasmatic, no gene assigned.
- N-(2-Methyl-3- Chloro-4-Hydroxyphenyl)-Anthranilic Acid [extracellular space] <=> N-(2-Methyl-3- Chloro-4-Hydroxyphenyl)-Anthranilic Acid [periplasm]. N-(2-Methyl-3- Chloro-4-Hydroxyphenyl)-Anthranilic Acid  diffusion extracellular to periplasm, no gene assigned.
- H+ [periplasm] + N-(2-Methyl-3- Chloro-4-Hydroxyphenyl)-Anthranilic Acid [periplasm] => H+ [cytosol] + N-(2-Methyl-3- Chloro-4-Hydroxyphenyl)-Anthranilic Acid [cytosol]. Glucuronate transport in via proton symport N-(2-Methyl-3- Chloro-4-Hydroxyphenyl)-Anthranilic Acid, periplasmatic, no gene assigned.
- Tolfenamic Acid M5A [extracellular space] <=> Tolfenamic Acid M5A [periplasm]. Tolfenamic Acid M5A diffusion extracellular to periplasm, no gene assigned.
- H+ [periplasm] + Tolfenamic Acid M5A [periplasm] => H+ [cytosol] + Tolfenamic Acid M5A [cytosol]. Glucuronate transport in via proton symport Tolfenamic Acid M5A, periplasmatic, no gene assigned.
- Tolfenamic Acid M5B [extracellular space] <=> Tolfenamic Acid M5B [periplasm]. Tolfenamic Acid M5B diffusion extracellular to periplasm, no gene assigned.
- H+ [periplasm] + Tolfenamic Acid M5B [periplasm] => H+ [cytosol] + Tolfenamic Acid M5B [cytosol]. Glucuronate transport in via proton symport Tolfenamic Acid M5B, periplasmatic, no gene assigned.
- N-(2-Methyl-3-Chloro-5-Hydroxyphenyl)-Anthranilic Acid [extracellular space] <=> N-(2-Methyl-3-Chloro-5-Hydroxyphenyl)-Anthranilic Acid [periplasm]. N-(2-Methyl-3-Chloro-5-Hydroxyphenyl)-Anthranilic Acid  diffusion extracellular to periplasm, no gene assigned.
- H+ [periplasm] + N-(2-Methyl-3-Chloro-5-Hydroxyphenyl)-Anthranilic Acid [periplasm] => H+ [cytosol] + N-(2-Methyl-3-Chloro-5-Hydroxyphenyl)-Anthranilic Acid [cytosol]. Glucuronate transport in via proton symport N-(2-Methyl-3-Chloro-5-Hydroxyphenyl)-Anthranilic Acid, periplasmatic, no gene assigned.
- N-(2-Methyl-3-Chloro-5-Hydroxyphenyl)-Anthranilic Acid [cytosol] => N-(2-Methyl-3-Chloro-5-Hydroxyphenyl)-Anthranilic Acid [periplasm]. beta-glucuronidase reaction product export N-(2-Methyl-3-Chloro-5-Hydroxyphenyl)-Anthranilic Acid, periplasmatic, no gene assigned.
- N-(2-Carboxy-3-Chlorophenyl)-Anthranilic Acid [extracellular space] <=> N-(2-Carboxy-3-Chlorophenyl)-Anthranilic Acid [periplasm]. N-(2-Carboxy-3-Chlorophenyl)-Anthranilic Acid  diffusion extracellular to periplasm, no gene assigned.
- H+ [periplasm] + N-(2-Carboxy-3-Chlorophenyl)-Anthranilic Acid [periplasm] => H+ [cytosol] + N-(2-Carboxy-3-Chlorophenyl)-Anthranilic Acid [cytosol]. Glucuronate transport in via proton symport N-(2-Carboxy-3-Chlorophenyl)-Anthranilic Acid, periplasmatic, no gene assigned.
- N-(2-Methyl-3-Chloro-4-Metoxyphenyl)-Anthranilic Acid [extracellular space] <=> N-(2-Methyl-3-Chloro-4-Metoxyphenyl)-Anthranilic Acid [periplasm]. N-(2-Methyl-3-Chloro-4-Metoxyphenyl)-Anthranilic Acid  diffusion extracellular to periplasm, no gene assigned.
- H+ [periplasm] + N-(2-Methyl-3-Chloro-4-Metoxyphenyl)-Anthranilic Acid [periplasm] => H+ [cytosol] + N-(2-Methyl-3-Chloro-4-Metoxyphenyl)-Anthranilic Acid [cytosol]. Glucuronate transport in via proton symport N-(2-Methyl-3-Chloro-4-Metoxyphenyl)-Anthranilic Acid, periplasmatic, no gene assigned.
- Tolfenamic Acid [cytosol] => Tolfenamic Acid [periplasm]. beta-glucuronidase reaction product export Tolfenamic Acid, periplasmatic, no gene assigned.
- Tolfenamic Acid [extracellular space] <=> Tolfenamic Acid [periplasm]. Tolfenamic Acid diffusion extracellular to periplasm, no gene assigned.
- Telmisartan Glucuronide [extracellular space] <=> Telmisartan Glucuronide [periplasm]. Telmisartan Glucuronide diffusion extracellular to periplasm, no gene assigned.
- H+ [periplasm] + Telmisartan Glucuronide [periplasm] => H+ [cytosol] + Telmisartan Glucuronide [cytosol]. Glucuronate transport in via proton symport Telmisartan Glucuronide, periplasmatic, no gene assigned.
- Telmisartan [cytosol] => Telmisartan [periplasm]. beta-glucuronidase reaction product export Telmisartan, periplasmatic, no gene assigned.
- Telmisartan [extracellular space] <=> Telmisartan [periplasm]. Telmisartan diffusion extracellular to periplasm, no gene assigned.
- thiomethyl-conjugate-acetaminophen [cytosol] => thiomethyl-conjugate-acetaminophen [periplasm]. beta-glucuronidase reaction product export thiomethyl-conjugate-acetaminophen, periplasmatic, no gene assigned.
- thiomethyl-conjugate-acetaminophen [extracellular space] <=> thiomethyl-conjugate-acetaminophen [periplasm]. thiomethyl-conjugate-acetaminophen diffusion extracellular to periplasm, no gene assigned.
- Trimethylamine N-oxide [extracellular space] <=> Trimethylamine N-oxide [periplasm]. Trimethylamine N-oxide diffusion extracellular to periplasm, no gene assigned.
- trimethylamine [extracellular space] <=> trimethylamine [periplasm]. trimethylamine diffusion extracellular to periplasm, no gene assigned.
- Tolcapone N-Acetyl Amino Glucuronide [extracellular space] <=> Tolcapone N-Acetyl Amino Glucuronide [periplasm]. Tolcapone N-Acetyl Amino Glucuronide diffusion extracellular to periplasm, no gene assigned.
- H+ [periplasm] + Tolcapone N-Acetyl Amino Glucuronide [periplasm] => H+ [cytosol] + Tolcapone N-Acetyl Amino Glucuronide [cytosol]. Glucuronate transport in via proton symport Tolcapone N-Acetyl Amino Glucuronide, periplasmatic, no gene assigned.
- Tolcapone N-Acetyl Amino Metabolite [cytosol] => Tolcapone N-Acetyl Amino Metabolite [periplasm]. beta-glucuronidase reaction product export Tolcapone N-Acetyl Amino Metabolite, periplasmatic, no gene assigned.
- Tolcapone N-Acetyl Amino Metabolite [extracellular space] <=> Tolcapone N-Acetyl Amino Metabolite [periplasm]. Tolcapone N-Acetyl Amino Metabolite diffusion extracellular to periplasm, no gene assigned.
- Tolcapone Amine Glucuronide [extracellular space] <=> Tolcapone Amine Glucuronide [periplasm]. Tolcapone Amine Glucuronide diffusion extracellular to periplasm, no gene assigned.
- H+ [periplasm] + Tolcapone Amine Glucuronide [periplasm] => H+ [cytosol] + Tolcapone Amine Glucuronide [cytosol]. Glucuronate transport in via proton symport Tolcapone Amine Glucuronide, periplasmatic, no gene assigned.
- Tolcapone Amine Derivative [cytosol] => Tolcapone Amine Derivative [periplasm]. beta-glucuronidase reaction product export Tolcapone Amine Derivative, periplasmatic, no gene assigned.
- Tolcapone Amine Derivative [extracellular space] <=> Tolcapone Amine Derivative [periplasm]. Tolcapone Amine Derivative diffusion extracellular to periplasm, no gene assigned.
- Tolcapone 3-Beta-D-Glucuronide [extracellular space] <=> Tolcapone 3-Beta-D-Glucuronide [periplasm]. Tolcapone 3-Beta-D-Glucuronide diffusion extracellular to periplasm, no gene assigned.
- H+ [periplasm] + Tolcapone 3-Beta-D-Glucuronide [periplasm] => H+ [cytosol] + Tolcapone 3-Beta-D-Glucuronide [cytosol]. Glucuronate transport in via proton symport Tolcapone 3-Beta-D-Glucuronide, periplasmatic, no gene assigned.
- Tolcapone [cytosol] => Tolcapone [periplasm]. beta-glucuronidase reaction product export Tolcapone?Ñ?è, periplasmatic, no gene assigned.
- Tolcapone [extracellular space] <=> Tolcapone [periplasm]. Tolcapone?Ñ?è diffusion extracellular to periplasm, no gene assigned.
- Tempol Hydroxylamine [cytosol] => Tempol Hydroxylamine [periplasm]. beta-glucuronidase reaction product export Tempol Hydroxylamine, periplasmatic, no gene assigned.
- Tempol Hydroxylamine [extracellular space] <=> Tempol Hydroxylamine [periplasm]. Tempol Hydroxylamine diffusion extracellular to periplasm, no gene assigned.
- Tempol 1-O-Glucuronide And 4-O-Glucoside [extracellular space] <=> Tempol 1-O-Glucuronide And 4-O-Glucoside [periplasm]. Tempol 1-O-Glucuronide And 4-O-Glucoside diffusion extracellular to periplasm, no gene assigned.
- H+ [periplasm] + Tempol 1-O-Glucuronide And 4-O-Glucoside [periplasm] => H+ [cytosol] + Tempol 1-O-Glucuronide And 4-O-Glucoside [cytosol]. Glucuronate transport in via proton symport Tempol 1-O-Glucuronide And 4-O-Glucoside, periplasmatic, no gene assigned.
- Tempol 4-O-Glucuronide [extracellular space] <=> Tempol 4-O-Glucuronide [periplasm]. Tempol 4-O-Glucuronide diffusion extracellular to periplasm, no gene assigned.
- H+ [periplasm] + Tempol 4-O-Glucuronide [periplasm] => H+ [cytosol] + Tempol 4-O-Glucuronide [cytosol]. Glucuronate transport in via proton symport Tempol 4-O-Glucuronide, periplasmatic, no gene assigned.
- Tempol 4-O-Glucoside [cytosol] => Tempol 4-O-Glucoside [periplasm]. beta-glucuronidase reaction product export Tempol 4-O-Glucoside, periplasmatic, no gene assigned.
- Tempol 4-O-Glucoside [extracellular space] <=> Tempol 4-O-Glucoside [periplasm]. Tempol 4-O-Glucoside diffusion extracellular to periplasm, no gene assigned.
- Trehalose [extracellular space] <=> Trehalose [periplasm]. Trehalose diffusion extracellular to periplasm, no gene assigned.
- Phosphoenolpyruvate [cytosol] + Trehalose [periplasm] => Pyruvate [cytosol] + alpha,alpha-Trehalose 6-phosphate [cytosol]. trehalose transport via PEP:Pyr PTS, periplasmatic (EC 2.7.1.69), no gene assigned.
- L-tryptophan [extracellular space] <=> L-tryptophan [periplasm]. L-tryptophan diffusion extracellular to periplasm, no gene assigned.
- H+ [periplasm] + L-tryptophan [periplasm] <=> H+ [cytosol] + L-tryptophan [cytosol]. L-tryptophan reversible transport via proton symport, periplasmatic, no gene assigned.
- thiomethyl-sulphoxide-acetaminophen-glucuronide [extracellular space] <=> thiomethyl-sulphoxide-acetaminophen-glucuronide [periplasm]. thiomethyl-sulphoxide-acetaminophen-glucuronide diffusion extracellular to periplasm, no gene assigned.
- H+ [periplasm] + thiomethyl-sulphoxide-acetaminophen-glucuronide [periplasm] => H+ [cytosol] + thiomethyl-sulphoxide-acetaminophen-glucuronide [cytosol]. Glucuronate transport in via proton symport thiomethyl-sulphoxide-acetaminophen-glucuronide, periplasmatic, no gene assigned.
- thiosulfate(2-) [extracellular space] <=> thiosulfate(2-) [periplasm]. thiosulfate(2-) diffusion extracellular to periplasm, no gene assigned.
- ATP [cytosol] + H2O [cytosol] + thiosulfate(2-) [periplasm] => ADP [cytosol] + H+ [cytosol] + phosphate [cytosol] + thiosulfate(2-) [cytosol]. thiosulfate transport via ABC system, periplasmatic (EC 3.6.3.25), no gene assigned.
- tetradecanoate (n-C14:0) [extracellular space] <=> tetradecanoate (n-C14:0) [periplasm]. tetradecanoate (n-C14:0) diffusion extracellular to periplasm, no gene assigned.
- H+ [periplasm] + tetradecanoate (n-C14:0) [periplasm] => H+ [cytosol] + tetradecanoate (n-C14:0) [cytosol]. Tetradecanoate transport via proton symport, periplasmatic, no gene assigned.
- L-tyrosine [extracellular space] <=> L-tyrosine [periplasm]. L-tyrosine diffusion extracellular to periplasm, no gene assigned.
- H+ [periplasm] + L-tyrosine [periplasm] <=> H+ [cytosol] + L-tyrosine [cytosol]. L-tyrosine reversible transport via proton symport, periplasmatic, no gene assigned.
- uracil [extracellular space] <=> uracil [periplasm]. uracil diffusion extracellular to periplasm, no gene assigned.
- H+ [periplasm] + uracil [periplasm] => H+ [cytosol] + uracil [cytosol]. uracil transport in via proton symport, periplasmatic, no gene assigned.
- Uridine [extracellular space] <=> Uridine [periplasm]. Uridine diffusion extracellular to periplasm, no gene assigned.
- H+ [periplasm] + Uridine [periplasm] <=> H+ [cytosol] + Uridine [cytosol]. Uridine Transport in via Proton Symport Reversible, periplasmatic, no gene assigned.
- Sodium [periplasm] + Uridine [periplasm] => Sodium [cytosol] + Uridine [cytosol]. Uridine Transport in via Sodium Symport, periplasmatic, no gene assigned.
- L-valine [extracellular space] <=> L-valine [periplasm]. L-valine diffusion extracellular to periplasm, no gene assigned.
- ATP [cytosol] + H2O [cytosol] + L-valine [periplasm] => ADP [cytosol] + H+ [cytosol] + phosphate [cytosol] + L-valine [cytosol]. L-valine transport via ABC system, periplasmatic, no gene assigned.
- H+ [periplasm] + L-valine [periplasm] <=> H+ [cytosol] + L-valine [cytosol]. L-valine reversible transport via proton symport, periplasmatic, no gene assigned.
- Xanthine [extracellular space] <=> Xanthine [periplasm]. Xanthine diffusion extracellular to periplasm, no gene assigned.
- H+ [periplasm] + Xanthine [periplasm] => H+ [cytosol] + Xanthine [cytosol]. xanthine transport in via proton symport, periplasmatic, no gene assigned.
- xanthosine [extracellular space] <=> xanthosine [periplasm]. xanthosine diffusion extracellular to periplasm, no gene assigned.
- H+ [periplasm] + xanthosine [periplasm] <=> H+ [cytosol] + xanthosine [cytosol]. Xanthosine transport via proton symport (periplasm), periplasmatic, no gene assigned.
- aldehydo-D-xylose [extracellular space] <=> aldehydo-D-xylose [periplasm]. aldehydo-D-xylose diffusion extracellular to periplasm, no gene assigned.
- ATP [cytosol] + H2O [cytosol] + aldehydo-D-xylose [periplasm] => ADP [cytosol] + H+ [cytosol] + phosphate [cytosol] + aldehydo-D-xylose [cytosol]. D-xylose transport via ABC system, periplasmatic, no gene assigned.
- aldehydo-D-xylose [periplasm] <=> aldehydo-D-xylose [cytosol]. D-Xylose Reversible Transport, periplasmatic, no gene assigned.
- Zinc [extracellular space] <=> Zinc [periplasm]. Zinc diffusion extracellular to periplasm, no gene assigned.
- ATP [cytosol] + H2O [cytosol] + Zinc [periplasm] => ADP [cytosol] + H+ [cytosol] + phosphate [cytosol] + Zinc [cytosol]. zinc transport via ABC system, periplasmatic (EC 3.6.3.5), no gene assigned.

Subsystem: Transport, periplasmatic